One subsystem of AGORA2 Helicobacter pylori Hp H 21, a genome-scale metabolic model of Helicobacter pylori Hp H 21, version 2.01: 4 reactions and 1 gene.
Reactions are grouped by the subsystem they have in other AGORA2 strains.

1. GD1b synthase
   CMP-N-acetyl-beta-neuraminate(2-) + ganglioside GM1 <=> CMP + GD1b + H+  (cytoplasm)
   Genes: AYS33_RS05195

2. GD2 synthase
   N-Acetyl-D-galactosaminyl-1,4-beta-N-acetylneuraminyl-2,3-alpha-D- galactosyl-1,4-beta-D-glucosylceramide + CMP-N-acetyl-beta-neuraminate(2-) <=> CMP + GD2 + H+  (cytoplasm)
   Genes: AYS33_RS05195

3. GQ1 synthase
   CMP-N-acetyl-beta-neuraminate(2-) + GT1a <=> CMP + GQ1 + H+  (cytoplasm)
   Genes: AYS33_RS05195

4. GT1b synthase
   CMP-N-acetyl-beta-neuraminate(2-) + N-acetylneuraminosyl-D-galactosyl-N-acetyl-D-galactosaminyl-(N-acetylneuraminosyl)-D-galactosyl-D-glucosylceramide dianion <=> CMP + GT1b + H+  (cytoplasm)
   Genes: AYS33_RS05195

Subsystem: O-glycan degradation